THRBIOSYN-GS in an organism or community that the file does not name
Subsystem of GCA_900447045.1 (dienerlab/2026_strain_course), a genome-scale metabolic model of an organism or community that the file does not name. It holds 7 reactions and 6 genes.

- ATP + L-Aspartate <-> ADP + 4-Phospho-L-aspartate in the cytosol. ATP:L-aspartate 4-phosphotransferase (EC 2.7.2.4), encoded by UAWH01000016_1_36 or UAWH01000017_1_96. KEGG R00480; MetaNetX MNXR96085.
- Phosphate + NADP + L-Aspartate4-semialdehyde <-> H+ + NADPH + 4-Phospho-L-aspartate in the cytosol. L-Aspartate-4-semialdehyde:NADP+ oxidoreductase (phosphorylating) (EC 1.2.1.11), encoded by UAWH01000014_1_1242. KEGG R02291; MetaNetX MNXR96039.
- H+ + NADH + L-Aspartate4-semialdehyde -> NAD + L-Homoserine in the cytosol. L-Homoserine:NAD+ oxidoreductase (EC 1.1.1.3), encoded by UAWH01000014_1_813. KEGG R01773; MetaNetX MNXR100735.
- ATP + L-Homoserine -> H+ + ADP + O-Phospho-L-homoserine in the cytosol. ATP:L-homoserine O-phosphotransferase (EC 2.7.1.39), encoded by UAWH01000005_1_492. KEGG R01771; MetaNetX MNXR100737.
- H2O + O-Phospho-L-homoserine <-> Phosphate + L-Threonine in the cytosol. O-phospho-L-homoserine phosphate-lyase (adding water;L-threonine-forming) (EC 4.2.3.1), encoded by UAWH01000005_1_491. KEGG R01466; MetaNetX MNXR104846.
- H+ + NADPH + L-Aspartate4-semialdehyde -> NADP + L-Homoserine in the cytosol. L-Homoserine:NADP+ oxidoreductase (EC 1.1.1.3), encoded by UAWH01000014_1_813. KEGG R01775; MetaNetX MNXR100734.
- H2O + 4-(Phosphonooxy)-threonine <-> Phosphate + 4-Hydroxy-L-threonine in the cytosol. O-Phospho-4-hydroxy-L-threonine phospho-lyase (adding water) (EC 4.2.3.1), encoded by UAWH01000005_1_491. KEGG R05086; MetaNetX MNXR95024.